SRR9220113.asm1 (Gibbons-Lab/2021_microbiome_course_data): Glycolysis
Organism: an organism or community that the file does not name
4 reactions and 3 genes.
The model file names no subsystems; reactions are grouped by the subsystem or pathway that their identifiers have in BiGG, VMH, KEGG or MetaCyc, so a group may be only a fragment of its pathway.

1. Dehydrogluconokinase (2DHGLCK), EC 2.7.1.13
   2-Dehydro-D-gluconate + ATP + 2 H+ → 6-Phospho-2-dehydro-D-gluconate + ADP  (cytosol)
   Genes: k141_82_6

2. Phosphogluconate 2 dehydrogenase (PGLCNDH), EC 1.1.1.43
   6-Phospho-2-dehydro-D-gluconate + NADPH ⇌ 6-Phospho-D-gluconate + 2 H+ + NADP+  (cytosol)
   Genes: k141_283_17

3. Gluconate 2 dehydrogenase  periplasm (GAD2ktpp)
   D-Gluconate [periplasm] + Ubiquinone-8 [cytosol] ⇌ 2-Dehydro-D-gluconate [periplasm] + Ubiquinol-8 [cytosol]

4. PDH2
   CoA + FMN C17H19N4O9P + H+ + Pyruvate → Acetyl-CoA + CO2 + Reduced FMN  (cytosol)
   Genes: k141_265_7